Cardiolipin Biosynthesis CL(18:0/18:0/18:1(11Z)/16:0) (SMP0069478, PW070491)

Organism: Mus musculus
Category: Metabolic

Description
Cardiolipin (CL) is an important component of the inner mitochondrial membrane where it constitutes about 20% of the total lipid composition. It is essential for the optimal function of numerous enzymes that are involved in mitochondrial energy metabolism (Wikipedia). Cardiolipin biosynthesis occurs mainly in the mitochondria, but there also exists an alternative synthesis route for CDP-diacylglycerol that takes place in the endoplasmic reticulum. This second route may supplement this pathway. All membrane-localized enzymes are coloured dark green in the image. First, dihydroxyacetone phosphate (or glycerone phosphate) from glycolysis is used by the cytosolic enzyme glycerol-3-phosphate dehydrogenase [NAD(+)] to synthesize sn-glycerol 3-phosphate. Second, the mitochondrial outer membrane enzyme glycerol-3-phosphate acyltransferase esterifies an acyl-group to the sn-1 position of sn-glycerol 3-phosphate to form 1-acyl-sn-glycerol 3-phosphate (lysophosphatidic acid or LPA). Third, the enzyme 1-acyl-sn-glycerol-3-phosphate acyltransferase converts LPA into phosphatidic acid (PA or 1,2-diacyl-sn-glycerol 3-phosphate) by esterifying an acyl-group to the sn-2 position of the glycerol backbone. PA is then transferred to the inner mitochondrial membrane to continue cardiolipin synthesis. Fourth, magnesium-dependent phosphatidate cytidylyltransferase catalyzes the conversion of PA into CDP-diacylglycerol. Fifth, CDP-diacylglycerol--glycerol-3-phosphate 3-phosphatidyltransferase synthesizes phosphatidylglycerophosphate (PGP). Sixth, phosphatidylglycerophosphatase and protein-tyrosine phosphatase dephosphorylates PGP to form phosphatidylglycerol (PG). Last, cardiolipin synthase catalyzes the synthesis of cardiolipin by transferring a phosphatidyl group from a second CDP-diacylglycerol to PG. It requires a divalent metal cation cofactor.

Proteins
Glycerol-3-phosphate acyltransferase 1, mitochondrial (Gpam, Q61586); Phosphatidylglycerophosphatase and protein-tyrosine phosphatase 1 (Ptpmt1, Q66GT5); CDP-diacylglycerol--glycerol-3-phosphate 3-phosphatidyltransferase, mitochondrial (Pgs1, Q8BHF7); Phosphatidate cytidylyltransferase 2 (Cds2, Q99L43); 1-acyl-sn-glycerol-3-phosphate acyltransferase epsilon (Agpat5, Q9D1E8); Cardiolipin synthase (CMP-forming) (Crls1, Q80ZM8); Glycerol-3-phosphate dehydrogenase [NAD(+)], cytoplasmic (Gpd1, P13707)

Metabolites
CDP-DG(18:0/18:0); CDP-DG(18:1(11Z)/16:0); CL(18:0/18:0/18:1(11Z)/16:0); Coenzyme A; Cytidine monophosphate; Cytidine triphosphate; Dihydroxyacetone phosphate; Glycerol 3-phosphate; Hydrogen Ion; LPA(18:0/0:0); NAD; NADH; PA(18:0/18:0); PG(18:0/18:0); PGP(18:0/18:0); Phosphate; Pyrophosphate; Stearoyl-CoA; Water

Steps
1. NADH + Dihydroxyacetone phosphate + Hydrogen Ion => NAD + Glycerol 3-phosphate; enzyme: Glycerol-3-phosphate dehydrogenase [NAD(+)], cytoplasmic (Gpd1)
2. Stearoyl-CoA + Glycerol 3-phosphate => Coenzyme A + LPA(18:0/0:0); enzyme: Glycerol-3-phosphate acyltransferase 1, mitochondrial (Gpam)
3. Stearoyl-CoA + LPA(18:0/0:0) => Coenzyme A + PA(18:0/18:0); enzyme: 1-acyl-sn-glycerol-3-phosphate acyltransferase epsilon (Agpat5)
4. Transport: PA(18:0/18:0) [Mitochondrial Outer Membrane] => PA(18:0/18:0) [Mitochondrial Inner Membrane]
5. Cytidine triphosphate + PA(18:0/18:0) => Pyrophosphate + CDP-DG(18:0/18:0); enzyme: Phosphatidate cytidylyltransferase 2 (Cds2); EC 2.7.7.41
6. CDP-DG(18:0/18:0) + Glycerol 3-phosphate => Cytidine monophosphate + PGP(18:0/18:0); enzyme: CDP-diacylglycerol--glycerol-3-phosphate 3-phosphatidyltransferase, mitochondrial (Pgs1); EC 2.7.8.5
7. Water + PGP(18:0/18:0) => PG(18:0/18:0) + Phosphate; enzyme: Phosphatidylglycerophosphatase and protein-tyrosine phosphatase 1 (Ptpmt1)
8. PG(18:0/18:0) + CDP-DG(18:1(11Z)/16:0) => Cytidine monophosphate + CL(18:0/18:0/18:1(11Z)/16:0); enzyme: Cardiolipin synthase (CMP-forming) (Crls1)

Linked pathways
Glycolysis via Dihydroxyacetone phosphate